One subsystem of GCA_000026225.1 (dienerlab/2026_strain_course), a genome-scale metabolic model of an organism or community that the file does not name: 3 reactions and 1 gene.

1. ATP:lipoate adenylyltransferase, EC 6.3.1.20
   ATP + Lipoate → PPi + Lipoyl-AMP  (cytosol)
   Genes: CU928158_2_4244

2. rxn07585, EC 6.3.1.20
   Apoprotein + Lipoyl-AMP → 2 H+ + AMP + Protein N6-(lipoyl)lysine  (cytosol)
   Genes: CU928158_2_4244

3. ATP:lipoate adenylyltransferase, EC 6.3.1.20
   ATP + (R)-Lipoic acid → PPi + Lipoyl-AMP  (cytosol)
   Genes: CU928158_2_4244

Subsystem: lipoate salvage II